iCTH665 (maranasgroup/iCTH669): Glycerolipid metabolism
Organism: an organism or community that the file does not name
3 reactions and 2 genes.
The model file names no subsystems; reactions are grouped by the subsystem or pathway that their identifiers have in BiGG, VMH, KEGG or MetaCyc, so a group may be only a fragment of its pathway.

reaction | equation | compartment | EC | gene rule | PMID
UDPglucose:1,2-diacylglycerol 3-D-glucosyltransferase | 0.001 1 2 Diacyl sn glycerol c + UDP glucose c -> 0.001 monoglucosyldiglycerol + H plus c + UDP_c | cytosol | 2.4.1.157 | GenBank_Monogalactosyldiacylglycerol_synthase_Clo1313_0728 | -
D-Glyceraldehyde dehydrogenase | D Glyceraldehyde c + H2O_c + NAD_c <-> Glycerate_c + 2 H plus c + NADH_c | cytosol | 1.2.1.3 | GenBank_Aldehyde_Dehydrogenase_Clo1313_2911 | -
Glycerol dehydratase | Glycerol_c -> 3 Hydroxypropanal c + H2O_c | cytosol | 4.2.1.30 | - | -